beta-Lactam resistance - Cyanobacterium endosymbiont of Epithemia clementina
KEGG pathway ceec01501
Organism: Cyanobacterium endosymbiont of Epithemia clementina (Prokaryotes > Bacteria > Cyanobacteriota > unclassified Cyanobacteria)
Derived from the reference map by orthology, which does not show that the pathway is active here.
Only part of this genome's gene assignments is listed here.
Class: Human Diseases > Drug resistance: antimicrobial

Interactions and regulation (reference wiring, genes placed by orthology)
- beta-Lactam antibiotics inhibits P3F56_06075 [mrcA] and mrdA.

Genes
- P3F56_06075: penicillin-binding protein 1A [K05366; EC 2.4.99.28, 3.4.16.4]
- mrdA (P3F56_01380): penicillin-binding protein 2 [K05515; EC 3.4.16.4]
